glycine betaine degradation I in Thalassiosira pseudonana
Subsystem of 16bestgem Thalassiosira pseudonana, a genome-scale metabolic model of Thalassiosira pseudonana. It holds 4 reactions and 6 genes.

1. serine hydroxymethyltransferase (GLYOHMETRANS-RXN)
   L-serine + a tetrahydrofolate <=> glycine + a 5,10-methylenetetrahydrofolate + H2O  (cytosol)
   Genes: (THAPSDRAFT_26031) or (THAPSDRAFT_26190 and THAPS_269942) or (THAPS_269942) or (THAPSDRAFT_26190)

2. RXN-15124
   2-aminoprop-2-enoate => 2-iminopropanoate  (cytosol)

3. RXN-15127
   2-iminopropanoate + H2O => pyruvate + ammonium  (cytosol)
   Genes: (THAPSDRAFT_33437) or (THAPSDRAFT_36273)

4. oxidase (SARCOX-RXN)
   dioxygen + H2O + sarcosine => glycine + formaldehyde + hydrogen peroxide  (cytosol)
   Genes: THAPSDRAFT_38272